Riboflavin metabolism in Saccharomyces cerevisiae S288C
Subsystem of The Consensus Genome-Scale Metabolic Model of Yeast (hongzhonglu/digital_cell_course), a genome-scale metabolic model of Saccharomyces cerevisiae S288C. It holds 11 reactions and 9 genes.

1. 3,4-dihydroxy-2-butanone-4-phosphate synthase (r_0038), EC 4.1.99.12
   D-ribulose 5-phosphate => 2-hydroxy-3-oxobutyl phosphate + formate + H+  (cytoplasm)
   Genes: RIB3 [YDR487C]
   Evidence: PMID 12595523

2. riboflavin synthase (r_0967), EC 2.5.1.78
   2-hydroxy-3-oxobutyl phosphate + 5-amino-6-(D-ribitylamino)uracil => 6,7-dimethyl-8-(1-D-ribityl)lumazine + H+ + 2 H2O + phosphate  (cytoplasm)
   Genes: RIB4 [YOL143C]
   Note: model.S(601,738) curated (PR #222)

3. riboflavin synthase (r_0968), EC 2.5.1.9
   2 6,7-dimethyl-8-(1-D-ribityl)lumazine + H+ => 5-amino-6-(D-ribitylamino)uracil + riboflavin  (cytoplasm)
   Genes: RIB5 [YBR256C]
   Note: model.S(601,739) curated (PR #222)

4. riboflavin kinase (r_0965), EC 2.7.1.26
   ATP + riboflavin => ADP + FMN + H+  (cytoplasm)
   Genes: FMN1 [YDR236C]

5. FMN adenylyltransferase (r_0440), EC 2.7.7.2
   ATP + FMN + H+ => diphosphate + FAD  (cytoplasm)
   Genes: FAD1 [YDL045C]

6. riboflavin-5-phosphate phosphohydrolase (r_4216), EC 3.1.3.2
   FMN + H2O <=> phosphate + riboflavin  (cytoplasm)
   Genes: DIA3 [YDL024C]
   Note: added after new annotation (PR #142)

7. GTP cyclohydrolase II (r_0525), EC 3.5.4.25
   GTP + 3 H2O => 2,5-diamino-4-hydroxy-6-(5-phosphoribosylamino)pyrimidine + diphosphate + formate + 2 H+  (cytoplasm)
   Genes: RIB1 [YBL033C]

8. 2,5-diamino-6-ribosylamino-4(3H)-pyrimidinone 5'-phosphate reductase (NADPH) (r_0015), EC 1.1.1.302
   2,5-diamino-4-hydroxy-6-(5-phosphoribosylamino)pyrimidine + H+ + NADPH => 2,5-diamino-6-(5-phosphono)ribitylamino-4(3H)-pyrimidinone + NADP(+)  (cytoplasm)
   Genes: RIB7 [YBR153W]
   Evidence: PMID 9068650

9. 2,5-diamino-6-ribitylamino-4(3H)-pyrimidinone 5'-phosphate deaminase (r_0014), EC 3.5.4.26, 5.4.99.28
   2,5-diamino-6-(5-phosphono)ribitylamino-4(3H)-pyrimidinone + H+ + H2O => 5-amino-6-(5-phosphoribitylamino)uracil + ammonium  (cytoplasm)
   Genes: RIB2 [YOL066C]
   Evidence: PMID 9068650
   Note: KEGG ID curated (PR #220)

10. pyrimidine phosphatase (r_2030)
   5-amino-6-(5-phosphoribitylamino)uracil + H2O => 5-amino-6-(D-ribitylamino)uracil + phosphate  (cytoplasm)

11. riboflavin kinase (r_0966), EC 2.7.1.26
   ATP + riboflavin => ADP + FMN + H+  (mitochondrion)
   Genes: FMN1 [YDR236C]